Organism: Caenorhabditis elegans
Category: Metabolic

Description
A triglyceride (TG, triacylglycerol, TAG, or triacylglyceride) is an ester derived from glycerol and three fatty acids. Triglycerides are the main constituents of body fat in humans and other animals, as well as vegetable fat (Wikipedia). De novo biosynthesis of triglycerides is also known as the phosphatidic acid pathway. All membrane-localized enzymes are coloured dark green in the image. First, dihydroxyacetone phosphate (or glycerone phosphate) from glycolysis is used by the cytoplasmic enzyme glycerol-3-phosphate dehydrogenase [NAD(+)] to synthesize sn-glycerol 3-phosphate. Second, the mitochondrial outer membrane enzyme glycerol-3-phosphate acyltransferase esterifies an acyl-group to the sn-1 position of sn-glycerol 3-phosphate to form 1-acyl-sn-glycerol 3-phosphate (lysophosphatidic acid or LPA). The next three steps are localized to the endoplasmic reticulum membrane. The enzyme 1-acyl-sn-glycerol-3-phosphate acyltransferase converts LPA into phosphatidic acid (1,2-diacyl-sn-glycerol 3-phosphate) by esterifying an acyl-group to the sn-2 position of the glycerol backbone. Next, phosphatidate phosphatase catalyzes the conversion of phosphatidic acid into diacylglycerol. Last, the enzyme diacylglycerol O-acyltransferase synthesizes triacylglycerol from diacylglycerol and a fatty acyl-CoA.

Steps
1. NADH + Dihydroxyacetone phosphate + Hydrogen Ion => NAD + Glycerol 3-phosphate; catalysed by Glycerol-3-phosphate dehydrogenase [NAD(+)], cytoplasmic (gpdh-2)
2. Isoheptadecanoyl-CoA + Glycerol 3-phosphate => Coenzyme A + LPA(i-17:0/0:0); catalysed by Probable glycerol-3-phosphate acyltransferase, mitochondrial (acl-6)
3. Transport: LPA(i-17:0/0:0) [Mitochondrial Outer Membrane] => LPA(i-17:0/0:0) [Endoplasmic Reticulum Membrane]
4. LPA(i-17:0/0:0) + gamma-Linolenoyl-CoA => Coenzyme A + PA(i-17:0/18:3(6Z,9Z,12Z)); catalysed by Putative 1-acyl-sn-glycerol-3-phosphate acyltransferase acl-1 (acl-1)
5. Water + PA(i-17:0/18:3(6Z,9Z,12Z)) => DG(i-17:0/18:3(6Z,9Z,12Z)/0:0) + Phosphate; catalysed by LiPIN (Mammalian lipodystrophy associated) homolog (lpin-1)
6. DG(i-17:0/18:3(6Z,9Z,12Z)/0:0) + Arachidonyl-CoA => Coenzyme A + TG(i-17:0/18:3(6Z,9Z,12Z)/20:4(5Z,8Z,11Z,14Z)); catalysed by O-acyltransferase (mboa-2)

Linked pathways
Glycolysis via Dihydroxyacetone phosphate

Proteins
Probable glycerol-3-phosphate dehydrogenase 2 (gpdh-2, P34517); O-acyltransferase (mboa-2, Q9NCE1); LiPIN (Mammalian lipodystrophy associated) homolog (lpin-1, Q9XXT5); Putative 1-acyl-sn-glycerol-3-phosphate acyltransferase acl-1 (acl-1, Q93841); Probable glycerol-3-phosphate acyltransferase, mitochondrial (acl-6, Q22949)

Metabolites
Arachidonyl-CoA; Coenzyme A; DG(i-17:0/18:3(6Z,9Z,12Z)/0:0); Dihydroxyacetone phosphate; Glycerol 3-phosphate; Hydrogen Ion; Isoheptadecanoyl-CoA; LPA(i-17:0/0:0); NAD; NADH; PA(i-17:0/18:3(6Z,9Z,12Z)); Phosphate; TG(i-17:0/18:3(6Z,9Z,12Z)/20:4(5Z,8Z,11Z,14Z)); Water; gamma-Linolenoyl-CoA

Pathway: De Novo Triacylglycerol Biosynthesis TG(i-17:0/18:3(6Z,9Z,12Z)/20:4(5Z,8Z,11Z,14Z)) (SMP0086009, PW087028)